One subsystem of KBase model GCF_000196435.1, a genome-scale metabolic model of Bartonella tribocorum CIP 105476: 3 reactions and 2 genes.
The model file names no subsystems; reactions are grouped by the subsystem or pathway that their identifiers have in BiGG, VMH, KEGG or MetaCyc, so a group may be only a fragment of its pathway.

1. L-aspartate 1-carboxy-lyase (beta-alanine-forming), EC 4.1.1.11, 4.1.1.15
   L-Aspartate + H+ → CO2 + beta-Alanine  (cytosol)

2. 3-aminopropanal:NAD+ oxidoreductase, EC 1.2.1.-, 1.2.1.19, 1.2.1.3
   NADH + 2 H+ + beta-Alanine ⇌ H2O + NAD + 3-Aminopropanal  (cytosol)
   Genes: BTR_RS02745

3. (R)-Pantoate:beta-alanine ligase (AMP-forming), EC 6.3.2.1
   ATP + beta-Alanine + Pantoate → PPi + AMP + 2 H+ + PAN  (cytosol)
   Genes: BTR_RS03750

Genes: BTR_RS02745, BTR_RS03750

Subsystem: beta-Alanine metabolism